EaedisUSNM41457 (maureencarey/paradigm): Phosphoglycerolipid metabolism
Organism: an organism or community that the file does not name
3 reactions.
The model file names no subsystems; reactions are grouped by the subsystem or pathway that their identifiers have in BiGG, VMH, KEGG or MetaCyc, so a group may be only a fragment of its pathway.

1. Phosphatidate phosphatase(18:1(9Z)/16:0) (PAPA_OLE_PALM)
   H2O + 1-(9Z)-octadecenoyl,2-hexadecanoyl-sn-glycerol 3-phosphate => 1,2-Diacyl-sn-glycerol (1-(9Z)-octadecenoyl,2-hexadecanoyl, 18:1(9Z)/16:0) + Phosphate  (cytoplasm)

2. Phosphatidate phosphatase(18:1(9Z)/16:1(9Z)) (PAPA_OLE_HDE)
   H2O + 1-(9Z)-octadecenoyl,2-(9Z)-hexadecenoyl-sn-glycerol 3-phosphate => 1,2-Diacyl-sn-glycerol (1-(9Z)-octadecenoyl,2-(9Z)-hexadecenoyl, 18:1(9Z)/16:1(9Z)) + Phosphate  (cytoplasm)

3. CDP-diacylglycerol synthase (18:1(9Z)/16:0) (CDPDAGS_OLE_PALM)
   CTP + H+ + 1-(9Z)-octadecenoyl,2-hexadecanoyl-sn-glycerol 3-phosphate => CDP-1-(11Z)-octadecenoyl,2-hexadecanoyl-sn-glycerol + Diphosphate  (cytoplasm)